# Sulfur cycle - Pseudomonas abietaniphila
KEGG pathway pabn01320
Organism: Pseudomonas abietaniphila (Prokaryotes > Bacteria > other Gammaproteobacteria > Pseudomonas)
Derived from the reference map by orthology, which does not show that the pathway is active here.
Only part of this genome's gene assignments is listed here.
Class: Pathway map

Sulfur is one of the six most common chemical elements CHNOPS that constitute living organisms. This map shows a biogeochemical cycle of sulfur compounds and how different microorganisms are responsible for chemical transformations under different environments including atmospheric, hydrospheric and lithospheric environments. Details of chemical reactions and responsible enzymes are shown in map00920 for Sulfur metabolism. Here chemical transformations are represented by KEGG modules, including sulfur reduction from elemental sulfur to hydrogen sulfide by sulfur-reducing bacteria and archaea, sulfide oxidation from hydrogen sulfide to elemental sulfur by sulfur-oxidizing phototrophs, sulfur oxidataion from thiosulfate to sulfate by sulfur-oxidizing chemotrophs, dissimilatory sulfate reduction by sulfate-reducing bacteria and archaea, and assimilatory sulfate reduction by both prokaryotes and eukaryotes excluding animals.

Reactions
- Sulfate => Adenylyl sulfate. ATP + Sulfate <=> Diphosphate + Adenylyl sulfate (R00529, EC 2.7.7.4). Catalysed by bifunctional enzyme CysN/CysC: cysN (ABDX87_08815); sulfate adenylyltransferase subunit 2: cysD (ABDX87_08820).
- Adenylyl sulfate => 3'-Phosphoadenylyl sulfate. ATP + Adenylyl sulfate <=> ADP + 3'-Phosphoadenylyl sulfate (R00509, EC 2.7.1.25). Catalysed by bifunctional enzyme CysN/CysC: cysN.
- Hydrogen sulfide => L-Cysteine. O-Acetyl-L-serine + Hydrogen sulfide <=> L-Cysteine + Acetate (R00897, EC 2.5.1.47). Catalysed by cysteine synthase: cysK (ABDX87_20545).

Modules complete in this genome
- Cysteine biosynthesis, serine => cysteine (M00021)
